KBase model GCF_000183135.1: Pantothenate and CoA biosynthesis
Organism: Paludibacter propionicigenes WB4
11 reactions and 9 genes.
The model file names no subsystems; reactions are grouped by the subsystem or pathway that their identifiers have in BiGG, VMH, KEGG or MetaCyc, so a group may be only a fragment of its pathway.

1. [Acyl-carrier-protein] 4'-pantetheine-phosphohydrolase, EC 3.1.4.14
   H2O + ACP <=> 2 H+ + Phosphopantetheine + apo-ACP  (cytosol)
   Genes: PALPR_RS06120
   KEGG R01623

2. ATP:pantetheine-4'-phosphate adenylyltransferase, EC 2.7.7.3
   ATP + Phosphopantetheine <=> PPi + Dephospho-CoA  (cytosol)
   Genes: PALPR_RS12470
   KEGG R03035

3. ATP:dephospho-CoA 3'-phosphotransferase, EC 2.7.1.24
   ATP + Dephospho-CoA => ADP + CoA + H+  (cytosol)
   Genes: PALPR_RS04205
   KEGG R00130

4. ATP:pantothenate 4'-phosphotransferase, EC 2.7.1.33
   ATP + PAN <=> ADP + H+ + 4-phosphopantothenate  (cytosol)
   Genes: PALPR_RS06020
   KEGG R03018

5. (R)-4'-Phosphopantothenate:L-cysteine ligase, EC 6.3.2.5
   CTP + L-Cysteine + 4-phosphopantothenate => PPi + CMP + 2 H+ + (R)-4'-Phosphopantothenoyl-L-cysteine  (cytosol)
   Genes: PALPR_RS04585
   KEGG R04231

6. N-[(R)-4'-Phosphopantothenoyl]-L-cysteine carboxy-lyase, EC 4.1.1.36
   H+ + (R)-4'-Phosphopantothenoyl-L-cysteine => CO2 + Phosphopantetheine  (cytosol)
   Genes: PALPR_RS04585
   KEGG R03269

7. (R)-4'-Phosphopantothenate:L-cysteine ligase, EC 6.3.2.5, 6.3.2.51
   ATP + L-Cysteine + 4-phosphopantothenate => PPi + AMP + 2 H+ + (R)-4'-Phosphopantothenoyl-L-cysteine  (cytosol)
   Genes: PALPR_RS04585
   KEGG R04230

8. (R)-Pantoate:NADP+ 2-oxidoreductase, EC 1.1.1.169
   NADP + Pantoate <=> NADPH + H+ + 2-Dehydropantoate  (cytosol)
   Genes: PALPR_RS00700 or PALPR_RS04970
   KEGG R02472

9. 5,10-Methylenetetrahydrofolate:3-methyl-2-oxobutanoate hydroxymethyltransferase, EC 2.1.2.11
   H2O + 3-Methyl-2-oxobutanoate + 5-10-Methylenetetrahydrofolate <=> Tetrahydrofolate + 2-Dehydropantoate  (cytosol)
   Genes: PALPR_RS04100
   KEGG R01226

10. 2,3-Dihydroxy-3-methylbutanoate:NADP+ oxidoreductase (isomerizing), EC 1.1.1.86
   NADPH + H+ + ALCTT <=> NADP + 2,3-Dihydroxy-isovalerate  (cytosol)
   Genes: PALPR_RS00700
   KEGG R03051

11. 2,3-Dihydroxy-3-methylbutanoate hydro-lyase, EC 4.2.1.9
   2,3-Dihydroxy-isovalerate => H2O + 3-Methyl-2-oxobutanoate  (cytosol)
   Genes: PALPR_RS00680
   KEGG R01209